AGORA 1.03 Staphylococcus warneri SG1: Transport, extracellular (part 2 of 2)
Organism: Staphylococcus warneri SG1
171 reactions and 135 genes.

reaction | equation | compartment | EC | gene rule | PMID
GLYGLUabc: Glycyl-L-glutamate transport via ABC system | ATP [cytosol] + Glycyl-L-glutamate [extracellular space] + H2O [cytosol] -> ADP [cytosol] + Glycyl-L-glutamate [cytosol] + H+ [cytosol] + phosphate [cytosol] | several | - | (g.31042.CDS.620 or g.31042.CDS.1180) or g.31042.CDS.1675 or g.31042.CDS.1281 or g.31042.CDS.12 or (g.31042.CDS.1565 or g.31042.CDS.187 or g.31042.CDS.1687) | -
GLYLEUPEPT1tc: Transport of Glycylleucine by the Apical Pept1 Amino Acid Transporters | Glycylleucine [extracellular space] + H+ [extracellular space] -> Glycylleucine [cytosol] + H+ [cytosol] | several | - | (g.31042.CDS.620 or g.31042.CDS.1180) or g.31042.CDS.1675 or g.31042.CDS.1281 or g.31042.CDS.12 or (g.31042.CDS.1565 or g.31042.CDS.187 or g.31042.CDS.1687) | -
GLYMETabc: Glycyl-L-methionine transport via ABC system | ATP [cytosol] + Glycyl-L-methionine [extracellular space] + H2O [cytosol] -> ADP [cytosol] + Glycyl-L-methionine [cytosol] + H+ [cytosol] + phosphate [cytosol] | several | - | (g.31042.CDS.620 or g.31042.CDS.1180) or g.31042.CDS.1675 or g.31042.CDS.1281 or g.31042.CDS.12 or (g.31042.CDS.1565 or g.31042.CDS.1687 or g.31042.CDS.187) | -
GLYPHEabc: Glycyl-L-phenylalanine transport via ABC system | ATP [cytosol] + Glycylphenylalanine [extracellular space] + H2O [cytosol] -> ADP [cytosol] + Glycylphenylalanine [cytosol] + H+ [cytosol] + phosphate [cytosol] | several | - | (g.31042.CDS.1180 or g.31042.CDS.620) or g.31042.CDS.1675 or g.31042.CDS.1281 or g.31042.CDS.12 or (g.31042.CDS.1565 or g.31042.CDS.1687 or g.31042.CDS.187) | -
GLYPROabc: Glycyl-L-proline transport via ABC system | ATP [cytosol] + Glycylproline [extracellular space] + H2O [cytosol] -> ADP [cytosol] + Glycylproline [cytosol] + H+ [cytosol] + phosphate [cytosol] | several | - | (g.31042.CDS.1180 or g.31042.CDS.620) or g.31042.CDS.1675 or g.31042.CDS.1281 or g.31042.CDS.12 or (g.31042.CDS.1687 or g.31042.CDS.187 or g.31042.CDS.1565) | -
GLYTYRabc: Glycyl-L-tyrosine transport via ABC system | ATP [cytosol] + Glycyl-L-tyrosine [extracellular space] + H2O [cytosol] -> ADP [cytosol] + Glycyl-L-tyrosine [cytosol] + H+ [cytosol] + phosphate [cytosol] | several | - | (g.31042.CDS.1180 or g.31042.CDS.620) or g.31042.CDS.1675 or g.31042.CDS.1281 or g.31042.CDS.12 or (g.31042.CDS.1565 or g.31042.CDS.187 or g.31042.CDS.1687) | -
GLYt2r: Glycine Reversible Transport via Proton Symport | Glycine [extracellular space] + H+ [extracellular space] <-> Glycine [cytosol] + H+ [cytosol] | several | - | g.31042.CDS.587 or g.31042.CDS.523 or g.31042.CDS.1615 | -
GTHOXti3: oxidized glutathione irreversible uniport | Oxidized glutathione [extracellular space] -> Oxidized glutathione [cytosol] | several | - | unknown gene | -
GUAt2: guanine transport in via proton symport | Guanine [extracellular space] + H+ [extracellular space] -> Guanine [cytosol] + H+ [cytosol] | several | - | - | -
H2Ot: H2O Transport via Diffusion | H2O [extracellular space] <-> H2O [cytosol] | several | - | unknown gene | -
H2St: h2s transport (diffusion) | Hydrogen sulfide [extracellular space] <-> Hydrogen sulfide [cytosol] | several | - | - | -
HEMEti: Heme transport via ABC system | ATP [cytosol] + H2O [cytosol] + Protoheme [extracellular space] -> ADP [cytosol] + H+ [cytosol] + Protoheme [cytosol] + phosphate [cytosol] | several | 3.6.3.41 | g.31042.CDS.718 and g.31042.CDS.748 and g.31042.CDS.198 | -
HG2abc: Mercury (Hg+2) ABC transporter | ATP [cytosol] + H2O [cytosol] + Hg2+ [cytosol] -> ADP [cytosol] + H+ [cytosol] + Hg2+ [extracellular space] + phosphate [cytosol] | several | - | g.31042.CDS.2278 or g.31042.CDS.2049 | -
HISt2r: L-histidine reversible transport via proton symport | H+ [extracellular space] + L-histidine [extracellular space] <-> H+ [cytosol] + L-histidine [cytosol] | several | - | - | -
ILEt2r: L-isoleucine reversible transport via proton symport | H+ [extracellular space] + L-isoleucine [extracellular space] <-> H+ [cytosol] + L-isoleucine [cytosol] | several | - | g.31042.CDS.1380 or g.31042.CDS.716 | -
IND3ACt2r: Indole-3-acetate transport in via proton symport reversible | H+ [extracellular space] + indole-3-acetate [extracellular space] <-> H+ [cytosol] + indole-3-acetate [cytosol] | several | - | - | -
INSt2: Inosine Transport in via Proton Symport, Reversible | H+ [extracellular space] + Inosine [extracellular space] <-> H+ [cytosol] + Inosine [cytosol] | several | - | g.31042.CDS.2274 | -
LACpts: Lactose transport via PEP:Pyr PTS | Lactose [extracellular space] + Phosphoenolpyruvate [cytosol] -> Lactose 6-phosphate [cytosol] + pyruvate [cytosol] | several | - | g.31042.CDS.500 or g.31042.CDS.439 or g.31042.CDS.500 | -
LEUt2r: L-leucine reversible transport via proton symport | H+ [extracellular space] + L-leucine [extracellular space] <-> H+ [cytosol] + L-leucine [cytosol] | several | - | g.31042.CDS.1380 or g.31042.CDS.716 | -
L_LACt2r: L-Lactate Reversible Transport via Proton Symport | H+ [extracellular space] + (S)-lactate [extracellular space] <-> H+ [cytosol] + (S)-lactate [cytosol] | several | - | g.31042.CDS.40 | -
MALNAt: na1[c]/malate symporter | (S)-malate(2-) [extracellular space] + Sodium [extracellular space] <-> (S)-malate(2-) [cytosol] + Sodium [cytosol] | several | - | g.31042.CDS.654 | -
MALTpts: maltose transport via PEP:Pyr PTS | Maltose [extracellular space] + Phosphoenolpyruvate [cytosol] -> Maltose 6-phosphate [cytosol] + pyruvate [cytosol] | several | - | g.31042.CDS.399 and g.31042.CDS.1913 and g.31042.CDS.1237 and g.31042.CDS.399 | -
MALt2: L malate transport in via proton symport | H+ [extracellular space] + (S)-malate(2-) [extracellular space] -> H+ [cytosol] + (S)-malate(2-) [cytosol] | several | - | g.31042.CDS.654 | -
MANpts: D-mannose transport via PEP:Pyr PTS | D-Mannose [extracellular space] + Phosphoenolpyruvate [cytosol] -> D-Mannose 6-phosphate [cytosol] + pyruvate [cytosol] | several | - | unknown genes and g.31042.CDS.1913 and unknown gene and g.31042.CDS.1237 | -
MELIBt2r: Melibiose transport in via symport, reversible | H+ [extracellular space] + Melibiose [extracellular space] <-> H+ [cytosol] + Melibiose [cytosol] | several | - | g.31042.CDS.1987 | -
METALAabc: L-methionyl-L-alanine transport via ABC system | ATP [cytosol] + H2O [cytosol] + L-methionyl-L-alanine [extracellular space] -> ADP [cytosol] + H+ [cytosol] + L-methionyl-L-alanine [cytosol] + phosphate [cytosol] | several | - | (g.31042.CDS.1180 or g.31042.CDS.620) or g.31042.CDS.1675 or g.31042.CDS.1281 or g.31042.CDS.12 or (g.31042.CDS.1565 or g.31042.CDS.1687 or g.31042.CDS.187) | -
METDabc: D-methionine transport via ABC system | ATP [cytosol] + H2O [cytosol] + D-Methionine [extracellular space] -> ADP [cytosol] + H+ [cytosol] + D-Methionine [cytosol] + phosphate [cytosol] | several | - | g.31042.CDS.1609 and unknown gene and g.31042.CDS.1361 | -
METSOX1abc: L-methionine S-oxide transport via ABC system | ATP [cytosol] + H2O [cytosol] + L-Methionine Sulfoxide [extracellular space] -> ADP [cytosol] + H+ [cytosol] + L-Methionine Sulfoxide [cytosol] + phosphate [cytosol] | several | - | g.31042.CDS.1361 and unknown gene and g.31042.CDS.1609 | -
METSOXR1r: L-methionine-S-oxide reductase, reversible | L-Methionine Sulfoxide + Reduced thioredoxin <-> H2O + L-methionine + Oxidized thioredoxin | cytosol | - | g.31042.CDS.1652 or g.31042.CDS.165 or g.31042.CDS.1641 | -
METt2r: L-methionine reversible transport via proton symport | H+ [extracellular space] + L-methionine [extracellular space] <-> H+ [cytosol] + L-methionine [cytosol] | several | - | - | -
METSOX2abc: L-methionine R-oxide transport via ABC system | ATP [cytosol] + H2O [cytosol] + L-methionine-R-sulfoxide [extracellular space] -> ADP [cytosol] + H+ [cytosol] + L-methionine-R-sulfoxide [cytosol] + phosphate [cytosol] | several | - | g.31042.CDS.1609 and unknown gene and g.31042.CDS.1361 | -
METabc: L-methionine transport via ABC system | ATP [cytosol] + H2O [cytosol] + L-methionine [extracellular space] -> ADP [cytosol] + H+ [cytosol] + L-methionine [cytosol] + phosphate [cytosol] | several | - | g.31042.CDS.1609 and unknown gene and g.31042.CDS.1361 | -
MNLpts: mannitol transport via PEP:Pyr PTS | D-Mannitol [extracellular space] + Phosphoenolpyruvate [cytosol] -> D-Mannitol 1-phosphate [cytosol] + pyruvate [cytosol] | several | - | g.31042.CDS.1237 and g.31042.CDS.1913 and g.31042.CDS.130 and g.31042.CDS.430 and g.31042.CDS.430 | -
MNabc: manganese transport via ABC system | ATP [cytosol] + H2O [cytosol] + Mn2+ [extracellular space] -> ADP [cytosol] + H+ [cytosol] + Mn2+ [cytosol] + phosphate [cytosol] | several | 3.6.3.35 | g.31042.CDS.2244 and unknown gene and g.31042.CDS.2102 and g.31042.CDS.1949 | -
MNt2: manganese transport in via proton symport | H+ [extracellular space] + Mn2+ [extracellular space] -> H+ [cytosol] + Mn2+ [cytosol] | several | - | g.31042.CDS.1031 | -
NACt2r: Nicotinic acid transport by proton symport reversible | H+ [cytosol] + Nicotinate [cytosol] <-> H+ [extracellular space] + Nicotinate [extracellular space] | several | - | - | -
NAt3: sodium transport out via proton antiport | H+ [extracellular space] + Sodium [cytosol] -> H+ [cytosol] + Sodium [extracellular space] | several | - | (g.31042.CDS.2135 or g.31042.CDS.1247) or g.31042.CDS.650 or (g.31042.CDS.2001 or g.31042.CDS.1465) or (g.31042.CDS.2092 or g.31042.CDS.1828) or (g.31042.CDS.2269 or g.31042.CDS.928) or (g.31042.CDS.2411 or g.31042.CDS.1919) or (g.31042.CDS.1126 or g.31042.CDS.2191 or g.31042.CDS.412) or ((g.31042.CDS.2191 or g.31042.CDS.1126 or g.31042.CDS.412) and g.31042.CDS.844) or (g.31042.CDS.2403 or g.31042.CDS.1756) or (g.31042.CDS.2344 or g.31042.CDS.1598) | -
NH4tb: Transport of Ammonium ion | Ammonium [extracellular space] <-> Ammonium [cytosol] | several | - | - | -
NIabc: nickel transport via ABC system | ATP [cytosol] + H2O [cytosol] + nickel [extracellular space] -> ADP [cytosol] + H+ [cytosol] + nickel [cytosol] + phosphate [cytosol] | several | 3.6.3.24 | g.31042.CDS.901 | -
NO3t2: nitrate transport in via proton symport | H+ [extracellular space] + Nitrate [extracellular space] -> H+ [cytosol] + Nitrate [cytosol] | several | - | g.31042.CDS.714 | -
O2t: O2 Transport (Diffusion) | O2 [extracellular space] <-> O2 [cytosol] | several | - | unknown gene | -
PBt: Lead (Pb+2) ABC transporter | ATP [cytosol] + H2O [cytosol] + Lead [cytosol] -> ADP [cytosol] + H+ [cytosol] + Lead [extracellular space] + phosphate [cytosol] | several | - | g.31042.CDS.2278 or g.31042.CDS.2049 | -
PHEt2r: L-phenylalanine reversible transport via proton symport | H+ [extracellular space] + L-phenylalanine [extracellular space] <-> H+ [cytosol] + L-phenylalanine [cytosol] | several | - | - | -
PIabc: phosphate transport via ABC system | ATP [cytosol] + H2O [cytosol] + phosphate [extracellular space] -> ADP [cytosol] + H+ [cytosol] + 2 phosphate [cytosol] | several | 3.6.3.27 | g.31042.CDS.1528 and g.31042.CDS.1695 and g.31042.CDS.1418 and g.31042.CDS.1572 | -
PIt6b: Transport of Orthophosphate | H+ [extracellular space] + phosphate [extracellular space] <-> H+ [cytosol] + phosphate [cytosol] | several | - | g.31042.CDS.2113 | -
PPAt2: propionate transporter, irreversible | propionate [cytosol] -> propionate [extracellular space] | several | - | - | -
PPIt2e: Diphosphate export via proton symport | H+ [cytosol] + Diphosphate [cytosol] -> H+ [extracellular space] + Diphosphate [extracellular space] | several | - | g.31042.CDS.2113 | -
PROPAT4te: Transport of Proline via Pat4 | L-proline [extracellular space] <-> L-proline [cytosol] | several | - | g.31042.CDS.2132 | -
PROabc: L-proline transport via ABC system | ATP [cytosol] + H2O [cytosol] + L-proline [extracellular space] -> ADP [cytosol] + H+ [cytosol] + phosphate [cytosol] + L-proline [cytosol] | several | - | g.31042.CDS.2129 | -
PROt2: L proline transport in via proton symport | H+ [extracellular space] + L-proline [extracellular space] -> H+ [cytosol] + L-proline [cytosol] | several | - | g.31042.CDS.2132 | -
PROt4: Na+/Proline-L Symporter | Sodium [extracellular space] + L-proline [extracellular space] -> Sodium [cytosol] + L-proline [cytosol] | several | - | g.31042.CDS.895 | -
PTRCabc: Putrescine-ABC transport | ATP [cytosol] + H2O [cytosol] + Putrescine [extracellular space] -> ADP [cytosol] + H+ [cytosol] + phosphate [cytosol] + Putrescine [cytosol] | several | 3.6.3.31 | g.31042.CDS.1696 and g.31042.CDS.1580 and unknown genes and g.31042.CDS.1551 and g.31042.CDS.1506 and unknown gene | -
PYDAMabc: Pyridoxamine transport via ECF transporter | ATP [cytosol] + H2O [cytosol] + Pyridoxamine [extracellular space] -> ADP [cytosol] + H+ [cytosol] + phosphate [cytosol] + Pyridoxamine [cytosol] | several | - | - | -
PYDXNabc: Pyridoxine transport via ECF transporter | ATP [cytosol] + H2O [cytosol] + Pyridoxine [extracellular space] -> ADP [cytosol] + H+ [cytosol] + phosphate [cytosol] + Pyridoxine [cytosol] | several | - | - | -
PYDXabc: Pyridoxal transport via ECF transporter | ATP [cytosol] + H2O [cytosol] + Pyridoxal [extracellular space] -> ADP [cytosol] + H+ [cytosol] + phosphate [cytosol] + Pyridoxal [cytosol] | several | - | - | -
RIBFLVt2r: riboflavin transport in via proton symport reversible | H+ [extracellular space] + Riboflavin [extracellular space] <-> H+ [cytosol] + Riboflavin [cytosol] | several | - | g.31042.CDS.1560 | -
SALCpts: salicin transport via PEP:Pyr PTS | Phosphoenolpyruvate [cytosol] + Salicin [extracellular space] -> pyruvate [cytosol] + Salicin 6-phosphate [cytosol] | several | - | unknown gene and g.31042.CDS.1237 and unknown gene and g.31042.CDS.1913 and unknown gene | -
SBTpts: D sorbitol transport via PEPPyr PTS | Phosphoenolpyruvate [cytosol] + D-glucitol [extracellular space] -> pyruvate [cytosol] + D-Sorbitol 6-phosphate [cytosol] | several | - | g.31042.CDS.1237 and unknown genes and g.31042.CDS.1913 and unknown gene | -
SERt2r: L-serine reversible transport via proton symport | H+ [extracellular space] + L-serine [extracellular space] <-> H+ [cytosol] + L-serine [cytosol] | several | - | g.31042.CDS.587 or g.31042.CDS.1615 or g.31042.CDS.523 | -
SO3t: sulfite transport via permease | Sulfite [extracellular space] <-> Sulfite [cytosol] | several | - | - | -
SO4t2: sulfate transport in via proton symport | H+ [extracellular space] + sulfate [extracellular space] <-> H+ [cytosol] + sulfate [cytosol] | several | - | g.31042.CDS.265 | -
SPMDabc: spermidine transport via ABC system | ATP [cytosol] + H2O [cytosol] + Spermidine [extracellular space] -> ADP [cytosol] + H+ [cytosol] + phosphate [cytosol] + Spermidine [cytosol] | several | 3.6.3.31 | unknown genes and g.31042.CDS.1551 and g.31042.CDS.1506 and g.31042.CDS.1580 and g.31042.CDS.1696 | -
SUCCt2r: succinate transport via proton symport | H+ [extracellular space] + Succinate [extracellular space] <-> H+ [cytosol] + Succinate [cytosol] | several | - | - | -
SUCpts: sucrose transport via PEP:Pyr PTS | Phosphoenolpyruvate [cytosol] + Sucrose [extracellular space] -> pyruvate [cytosol] + Sucrose 6-phosphate [cytosol] | several | - | g.31042.CDS.1237 and g.31042.CDS.1913 and g.31042.CDS.632 and g.31042.CDS.632 | -
THMDt2r: Thymidine Transport in via Proton Symport Reversible | H+ [extracellular space] + Thymidine [extracellular space] <-> H+ [cytosol] + Thymidine [cytosol] | several | - | g.31042.CDS.2274 | -
THMabc: thiamine transport via ABC system | ATP [cytosol] + H2O [cytosol] + Thiamin [extracellular space] -> ADP [cytosol] + H+ [cytosol] + phosphate [cytosol] + Thiamin [cytosol] | several | - | g.31042.CDS.1747 and g.31042.CDS.1863 and unknown gene | -
THRt2r: L-threonine reversible transport via proton symport | H+ [extracellular space] + L-threonine [extracellular space] <-> H+ [cytosol] + L-threonine [cytosol] | several | - | - | -
TREpts: trehalose transport via PEP:Pyr PTS | Phosphoenolpyruvate [cytosol] + Trehalose [extracellular space] -> pyruvate [cytosol] + alpha,alpha-Trehalose 6-phosphate [cytosol] | several | 2.7.1.69 | g.31042.CDS.2104 and g.31042.CDS.1913 and g.31042.CDS.1237 and g.31042.CDS.2104 | -
TYRt2r: L-tyrosine reversible transport via proton symport | H+ [extracellular space] + L-tyrosine [extracellular space] <-> H+ [cytosol] + L-tyrosine [cytosol] | several | - | - | -
URAt2: uracil transport in via proton symport | H+ [extracellular space] + uracil [extracellular space] -> H+ [cytosol] + uracil [cytosol] | several | - | g.31042.CDS.1750 | -
UREAt: Urea Transport via Facilitate Diffusion | Urea [extracellular space] <-> Urea [cytosol] | several | - | g.31042.CDS.150 | -
URIt2r: Uridine Transport in via Proton Symport Reversible | H+ [extracellular space] + Uridine [extracellular space] <-> H+ [cytosol] + Uridine [cytosol] | several | - | g.31042.CDS.2274 | -
VALt2r: L-valine reversible transport via proton symport | H+ [extracellular space] + L-valine [extracellular space] <-> H+ [cytosol] + L-valine [cytosol] | several | - | g.31042.CDS.716 or g.31042.CDS.1380 | -
XANt2: xanthine transport in via proton symport | H+ [extracellular space] + Xanthine [extracellular space] -> H+ [cytosol] + Xanthine [cytosol] | several | - | g.31042.CDS.2346 | -
r1144: Major Facilitator (Mfs) Tcdb:2.A.18.6.3 | L-glutamate(1-) [extracellular space] + Sodium [extracellular space] -> L-glutamate(1-) [cytosol] + Sodium [cytosol] | several | - | g.31042.CDS.202 or g.31042.CDS.852 | -
r2137: Major Facilitator(MFS) TCDB:2.A.1.14.6 | Chloride [extracellular space] <-> Chloride [cytosol] | several | - | unknown gene | -
Cuabc: Copper transport via ABC system | ATP [cytosol] + Cu2+ [extracellular space] + H2O [cytosol] -> ADP [cytosol] + Cu2+ [cytosol] + H+ [cytosol] + phosphate [cytosol] | several | 3.6.3.4 | g.31042.CDS.401 or g.31042.CDS.2049 or g.31042.CDS.2278 | -
Cut1: Copper export via ATPase | ATP [cytosol] + Cu2+ [cytosol] + H2O [cytosol] -> ADP [cytosol] + Cu2+ [extracellular space] + H+ [cytosol] + phosphate [cytosol] | several | 3.6.3, 3.6.3.4 | g.31042.CDS.401 or g.31042.CDS.2049 or g.31042.CDS.2278 | -
LYSt2r: L-lysine reversible transport via proton symport | H+ [extracellular space] + L-lysinium(1+) [extracellular space] <-> H+ [cytosol] + L-lysinium(1+) [cytosol] | several | - | g.31042.CDS.1739 or g.31042.CDS.1878 | -
LYSt3: L-lysine transport out via proton antiport (cytoplasm to extracellular) | H+ [extracellular space] + L-lysinium(1+) [cytosol] -> H+ [cytosol] + L-lysinium(1+) [extracellular space] | several | - | g.31042.CDS.2268 | -
MG2abc: magnesium transport via ABC system | ATP [cytosol] + H2O [cytosol] + magnesium [extracellular space] -> ADP [cytosol] + H+ [cytosol] + magnesium [cytosol] + phosphate [cytosol] | several | 3.6.3.2 | unknown gene | -
MGt5: magnesium transport in/out via permease (no H+) | magnesium [cytosol] <-> magnesium [extracellular space] | several | - | g.31042.CDS.1056 or (g.31042.CDS.659 or g.31042.CDS.373) | -
NO2t2r: nitrite transport in via proton symport, reversible | H+ [extracellular space] + Nitrite [extracellular space] <-> H+ [cytosol] + Nitrite [cytosol] | several | - | g.31042.CDS.0 or g.31042.CDS.714 | -
NO3t7: nitrate transport in via nitrite antiport | Nitrite [cytosol] + Nitrate [extracellular space] -> Nitrite [extracellular space] + Nitrate [cytosol] | several | - | - | -
RIBABCte: D-ribose transport out via ABC system | ATP [cytosol] + H2O [cytosol] + D-ribose [cytosol] -> ADP [cytosol] + H+ [cytosol] + phosphate [cytosol] + D-ribose [extracellular space] | several | - | unknown genes and g.31042.CDS.792 | -
RIBabc: D-ribose transport via ABC system | ATP [cytosol] + H2O [cytosol] + D-ribose [extracellular space] -> ADP [cytosol] + H+ [cytosol] + phosphate [cytosol] + D-ribose [cytosol] | several | 3.6.3.17 | (unknown gene and g.31042.CDS.792 and unknown genes or g.31042.CDS.812 | -